Glycine, Serine and threonine metabolism in Klebsiella pneumoniae strain KP12777
Subsystem of iYL1228 strain model KP12777, a genome-scale metabolic model of Klebsiella pneumoniae strain KP12777. It holds 3 reactions and 1 gene.

1. Aminopropanol dehydrogenase reversible, EC 1.1.1.75, 2.3.1.37
   Aminoacetone + H+ + Nicotinamide adenine dinucleotide - reduced → 1-Aminopropan-2-ol + Nicotinamide adenine dinucleotide  (cytosol)

2. L-cysteine, EC 4.2.1.22, 4.4.1.1
   Hydrogen sulfide + L-Serine ⇌ L-Cysteine + H2O  (cytosol)
   Genes: KPN_03409

3. Cystathionine beta synthase, EC 4.2.1.22
   L-Homocysteine + L-Serine → L-Cystathionine + H2O  (cytosol)
   Genes: KPN_03409